One subsystem of Lachnospiraceae oral taxon 107 str F0167 (ModelSEED/AGORA2_models), a genome-scale metabolic model of an organism or community that the file does not name: 45 reactions and 28 genes.
The model file names no subsystems; reactions are grouped by the subsystem or pathway that their identifiers have in BiGG, VMH, KEGG or MetaCyc, so a group may be only a fragment of its pathway.

- Adenosine + H2O + H+ -> Inosine + Ammonium in the cytoplasm. Adenosine Deaminase (EC 3.5.4.4), encoded by HMPREF0491_RS03355.
- Inosine + phosphate <-> Hypoxanthine + alpha-D-Ribose 1-phosphate in the cytoplasm. Purine-Nucleoside Phosphorylase (Inosine) (EC 2.4.2.1, 2.4.2.15), encoded by HMPREF0491_RS08510.
- H2O + Hypoxanthine + NAD+ -> H+ + NADH + Xanthine in the cytoplasm. hypoxanthine dehydrogenase (EC 1.17.1.4), encoded by HMPREF0491_RS09445 or HMPREF0491_RS12440 or HMPREF0491_RS09450 or HMPREF0491_RS09455 or HMPREF0491_RS12440.
- phosphate + xanthosine <-> alpha-D-Ribose 1-phosphate + Xanthine in the cytoplasm. Purine-Nucleoside Phosphorylase (Xanthosine) (EC 2.4.2.-, 2.4.2.1), encoded by HMPREF0491_RS08510.
- Adenosine + phosphate <-> Adenine + alpha-D-Ribose 1-phosphate in the cytoplasm. Purine-Nucleoside Phosphorylase (Adenosine) (EC 2.4.2.1), encoded by HMPREF0491_RS08510.
- Adenine + H2O + H+ -> Hypoxanthine + Ammonium in the cytoplasm. adenine deaminase (EC 3.5.4.2), encoded by HMPREF0491_RS09460.
- Hypoxanthine + 5-Phospho-alpha-D-ribose 1-diphosphate -> IMP + Diphosphate in the cytoplasm. Hypoxanthine Phosphoribosyltransferase (Hypoxanthine) (EC 2.4.2.8), encoded by HMPREF0491_RS11230.
- Deoxyinosine + phosphate <-> 2-Deoxy-D-ribose 1-phosphate + Hypoxanthine in the cytoplasm. Purine-Nucleoside Phosphorylase (Deoxyinosine) (EC 2.4.2.1, 2.4.2.4), encoded by HMPREF0491_RS08510.
- Deoxyuridine + phosphate <-> 2-Deoxy-D-ribose 1-phosphate + uracil in the cytoplasm. Deoxyuridine Phosphorylase (EC 2.4.2.1, 2.4.2.2, 2.4.2.3, 2.4.2.4), encoded by HMPREF0491_RS08510.
- 2-deoxyadenosine + phosphate <-> 2-Deoxy-D-ribose 1-phosphate + Adenine in the cytoplasm. Purine-Nucleoside Phosphorylase (Deoxyadenosine) (EC 2.4.2.1), encoded by HMPREF0491_RS08510.
- Deoxyguanosine + phosphate <-> 2-Deoxy-D-ribose 1-phosphate + Guanine in the cytoplasm. Purine-Nucleoside Phosphorylase (Deoxyguanosine) (EC 2.4.2.1, 2.4.2.4), encoded by HMPREF0491_RS08510.
- Guanine + H2O + H+ -> Ammonium + Xanthine in the cytoplasm. Guanine Deaminase (EC 3.5.4.3), encoded by HMPREF0491_RS09440.
- 5-Phospho-alpha-D-ribose 1-diphosphate + Xanthine -> Diphosphate + Xanthosine 5-phosphate in the cytoplasm. xanthine phosphoribosyltransferase (EC 2.4.2.22, 2.4.2.8), encoded by HMPREF0491_RS11230 or HMPREF0491_RS13865.
- Guanine + 5-Phospho-alpha-D-ribose 1-diphosphate -> GMP + Diphosphate in the cytoplasm. Guanine Phosphoribosyltransferase (EC 2.4.2.22, 2.4.2.7, 2.4.2.8), encoded by HMPREF0491_RS11230.
- ATP + GMP <-> ADP + GDP in the cytoplasm. Guanylate Kinase (GMP:ATP) (EC 2.7.4.8), encoded by HMPREF0491_RS07465 or HMPREF0491_RS01225.
- Guanosine + phosphate <-> Guanine + alpha-D-Ribose 1-phosphate in the cytoplasm. Purine-Nucleoside Phosphorylase (Guanosine) (EC 2.4.2.1, 2.4.2.15), encoded by HMPREF0491_RS08510.
- phosphate + Uridine <-> alpha-D-Ribose 1-phosphate + uracil in the cytoplasm. Pyrimidine-Nucleoside Phosphorylase (Uracil) (EC 2.4.2.2, 2.4.2.3), encoded by HMPREF0491_RS14585 or HMPREF0491_RS03395.
- 5-Phospho-alpha-D-ribose 1-diphosphate + uracil -> Diphosphate + UMP in the cytoplasm. uracil phosphoribosyltransferase (EC 2.4.2.9), encoded by unknown gene and HMPREF0491_RS13250.
- ATP + UMP <-> ADP + UDP in the cytoplasm. UMP Kinase (EC 2.7.4.14, 2.7.4.22, 2.7.4.4), no gene assigned.
- Adenine + 5-Phospho-alpha-D-ribose 1-diphosphate -> AMP + Diphosphate in the cytoplasm. Adenine Phosphoribosyltransferase (EC 2.4.2.7, 2.4.2.8), encoded by HMPREF0491_RS08415.
- AMP + ATP <-> 2 ADP in the cytoplasm. Adenylate Kinase (EC 2.7.4.3), encoded by HMPREF0491_RS12195.
- ADPribose + H2O -> AMP + 2 H+ + alpha-D-Ribose 5-phosphate in the cytoplasm. ADPribose Diphosphatase (EC 3.6.1.13), encoded by HMPREF0491_RS07975.
- cytosine + H2O + H+ -> Ammonium + uracil in the cytoplasm. Cytosine Deaminase (EC 3.5.4.1), encoded by HMPREF0491_RS14980.
- Cytidine + H2O + H+ -> Ammonium + Uridine in the cytoplasm. Cytidine Deaminase (EC 3.5.4.5), encoded by HMPREF0491_RS02560.
- ATP + Uridine -> ADP + H+ + UMP in the cytoplasm. Uridine Kinase (ATP:Uridine) (EC 2.7.1.213, 2.7.1.48), encoded by HMPREF0491_RS03155.
- GTP + Uridine -> GDP + H+ + UMP in the cytoplasm. uridine kinase (GTP:Uridine) (EC 2.7.1.48), encoded by HMPREF0491_RS03155.
- ATP + Cytidine -> ADP + CMP + H+ in the cytoplasm. ATPcytidine 5-Phosphotransferase (EC 2.7.1.213, 2.7.1.48), encoded by HMPREF0491_RS03155.
- Cytidine + GTP -> CMP + GDP + H+ in the cytoplasm. cytidine kinase (GTP) (EC 2.7.1.213, 2.7.1.48), encoded by HMPREF0491_RS03155.
- ATP + CMP <-> ADP + CDP in the cytoplasm. Cytidylate Kinase (CMP) (EC 2.7.4.14, 2.7.4.25), encoded by HMPREF0491_RS03940 or HMPREF0491_RS00910 or HMPREF0491_RS12890.
- ATP + CDP <-> ADP + CTP in the cytoplasm. Nucleoside-Diphosphate Kinase (ATP:CDP) (EC 2.7.4.6), no gene assigned.
- CTP + Reduced thioredoxin -> dCTP + H2O + Oxidized thioredoxin in the cytoplasm. ribonucleoside-triphosphate reductase (CTP) (EC 1.17.4.2), encoded by HMPREF0491_RS05450.
- ATP + dCMP <-> ADP + dCDP in the cytoplasm. Cytidylate Kinase (dCMP) (EC 2.7.4.13, 2.7.4.14, 2.7.4.25), encoded by HMPREF0491_RS03940 or HMPREF0491_RS00910 or HMPREF0491_RS12890.
- 2-deoxyadenosine + H2O + H+ -> Deoxyinosine + Ammonium in the cytoplasm. Deoxyadenosine Deaminase (EC 3.5.4.4), encoded by HMPREF0491_RS03355.
- Deoxycytidine + H2O + H+ -> Deoxyuridine + Ammonium in the cytoplasm. Deoxycytidine Deaminase (EC 3.5.4.5), encoded by HMPREF0491_RS02560.
- ATP + dGMP <-> ADP + dGDP in the cytoplasm. Deoxyguanylate Kinase (dGMP:ATP) (EC 2.7.4.12, 2.7.4.13, 2.7.4.8), encoded by HMPREF0491_RS07465 or HMPREF0491_RS01225.
- ATP + dTMP -> ADP + dTDP in the cytoplasm. DTMP Kinase (EC 2.7.4.12, 2.7.4.13, 2.7.4.9), no gene assigned.
- ATP + dTDP <-> ADP + dTTP in the cytoplasm. Nucleoside-Diphosphate Kinase (ATP:dTDP) (EC 2.7.4.6), no gene assigned.
- ATP + GDP <-> ADP + GTP in the cytoplasm. Nucleoside-Diphosphate Kinase (ATP:GDP) (EC 2.7.4.6), no gene assigned.
- ATP + UDP <-> ADP + UTP in the cytoplasm. Nucleoside-Diphosphate Kinase (ATP:UDP) (EC 2.7.4.6), no gene assigned.
- Reduced thioredoxin + UTP -> dUTP + H2O + Oxidized thioredoxin in the cytoplasm. ribonucleoside-triphosphate reductase (UTP) (EC 1.17.4.2), encoded by HMPREF0491_RS05450.
- dUTP + H2O -> dUMP + H+ + Diphosphate in the cytoplasm. DUTP Diphosphatase (EC 3.6.1.-, 3.6.1.23, 3.6.1.9), encoded by HMPREF0491_RS10870.
- ATP + H+ + Nicotinate D-ribonucleotide -> Deamino-NAD+ + Diphosphate in the cytoplasm. Nicotinate-Nucleotide Adenylyltransferase (EC 2.7.7.1, 2.7.7.18), encoded by HMPREF0491_RS02795.
- ATP + Reduced thioredoxin -> dATP + H2O + Oxidized thioredoxin in the cytoplasm. ribonucleoside-triphosphate reductase (ATP) (EC 1.17.4.2), encoded by HMPREF0491_RS05450.
- GTP + Reduced thioredoxin -> dGTP + H2O + Oxidized thioredoxin in the cytoplasm. ribonucleoside-triphosphate reductase (GTP) (EC 1.17.4.2), encoded by HMPREF0491_RS05450.
- dGTP + H2O -> Deoxyguanosine + triphosphate(5-) in the cytoplasm. Nucleoside triphosphate tripolyhydrolase (EC 3.1.5.1), encoded by HMPREF0491_RS01075.

Subsystem: Nucleotide Salvage Pathway